Path2Models BMID000000142437: Riboflavin metabolism
Organism: Chlamydia trachomatis serovar G (strain G/11222)
10 reactions and 10 genes.
The model assigns no subsystems; reactions are grouped by the KEGG pathway of their KEGG reaction, so a group may be only a fragment of its pathway. Arrows are two-way because the pipeline did not curate directions.

reaction | equation | compartment | EC | gene rule | PMID
ATP:FMN adenylyltransferase | H(+) + ATP + flavin mononucleotide <-> diphosphate(3-) + FAD | intracellular | 2.7.7.2 | G11222_00485 or MetaCyc_GJU4_97_MONOMER | -
GTP 7,8-8,9-dihydrolase (diphosphate-forming) | 3 H2O + GTP <-> 2 H(+) + diphosphate(3-) + formate + 2,5-diamino-4-hydroxy-6-(5-phosphonatoribosylamino)pyrimidine(3-) | intracellular | 3.5.4.25 | G11222_03890 or MetaCyc_GJU4_772_MONOMER | -
2,5-Diamino-6-hydroxy-4-(5-phosphoribosylamino)-pyrimidine 2-aminohydrolase | H(+) + H2O + 2,5-diamino-4-hydroxy-6-(5-phosphonatoribosylamino)pyrimidine(3-) <-> NH4(+) + 5-amino-6-(5-phospho-D-ribosylamino)uracil | intracellular | 3.5.4.26 | G11222_03885 or MetaCyc_GJU4_771_MONOMER | -
5-amino-6-(5-phosphoribitylamino)uracil:NADP+ 1'-oxidoreductase | H(+) + 5-amino-6-(5-phospho-D-ribosylamino)uracil + NADPH <-> 5-amino-6-(5-phospho-D-ribitylamino)uracil + NADP(+) | intracellular | 1.1.1.193 | G11222_03885 or MetaCyc_GJU4_771_MONOMER | -
R07280 | 5-amino-6-(D-ribitylamino)uracil + phosphate <-> 5-amino-6-(5-phospho-D-ribitylamino)uracil + H2O | intracellular | 3.1.3.- | - | -
D-ribulose 5-phosphate formate-lyase (L-3,4-dihydroxybutan-2-one 4-phosphate-forming) | H(+) + 1-deoxy-L-glycero-tetrulose 4-phosphate + formate <-> D-ribulose 5-phosphate(2-) | intracellular | 4.1.99.12 | G11222_03890 or MetaCyc_GJU4_772_MONOMER | -
ATP:riboflavin 5'-phosphotransferase | H(+) + flavin mononucleotide + ADP <-> riboflavin + ATP | intracellular | 2.7.1.26 | G11222_00485 or MetaCyc_GJU4_97_MONOMER | -
6,7-Dimethyl-8-(1-D-ribityl)lumazine:6,7-dimethyl-8-(1-D-ribityl)lumazine 2,3-butanediyltransferase | H(+) + riboflavin + 5-amino-6-(D-ribitylamino)uracil <-> H(+) + 2 6,7-dimethyl-8-(1-D-ribityl)lumazine | intracellular | 2.5.1.9 | G11222_02095 or MetaCyc_GJU4_427_MONOMER | -
5-amino-6-(D-ribitylamino)uracil butanedionetransferase | H(+) + 6,7-dimethyl-8-(1-D-ribityl)lumazine + 2 H2O + phosphate <-> H(+) + 1-deoxy-L-glycero-tetrulose 4-phosphate + 5-amino-6-(D-ribitylamino)uracil | intracellular | 2.5.1.78, 2.5.1.9 | G11222_03895 or MetaCyc_GJU4_773_MONOMER | -
CTP:riboflavin 5'-phosphotransferase | H(+) + CDP + flavin mononucleotide <-> riboflavin + CTP(3-) | intracellular | 2.7.1.161 | G11222_00485 | -

Genes: G11222_03890, MetaCyc_GJU4_772_MONOMER, G11222_00485, MetaCyc_GJU4_97_MONOMER, G11222_03885, MetaCyc_GJU4_771_MONOMER, G11222_03895, MetaCyc_GJU4_773_MONOMER, G11222_02095, MetaCyc_GJU4_427_MONOMER